A KEGG organism pathway
Organism: Wolbachia endosymbiont of Brugia pahangi (Prokaryotes > Bacteria > Alphaproteobacteria > Wolbachia)
Derived from the reference map by orthology, which does not show that the pathway is active here.

[Genes]
* recJ (WBP_0947): single-stranded-DNA-specific exonuclease RecJ [K07462; EC 3.1.-.-]
* ssb (WBP_0647): single-stranded DNA-binding family protein [K03111]
* WBP_0682: recF/RecN/SMC N terminal domain protein [K03629]
* recO (WBP_0551): DNA repair protein RecO [K03584]
* recR (WBP_0889): recombination protein RecR [K06187]
* recA (WBP_0313): protein RecA [K03553]
* WBP_0597: ruvA, C-terminal domain protein [K03550]
* ruvB (WBP_0596): holliday junction DNA helicase RuvB [K03551; EC 5.6.2.4]
* ruvC (WBP_0817): crossover junction endodeoxyribonuclease RuvC [K01159; EC 3.1.21.10]
* WBP_0738: type III restriction enzyme, res subunit [K03655; EC 5.6.2.4]
* dnaE (WBP_0216): DNA polymerase III, alpha subunit [K02337; EC 2.7.7.7]
* dnaN (WBP_0311): DNA polymerase III, beta subunit [K02338; EC 2.7.7.7]
* dnaX (WBP_0306): DNA polymerase III, subunit gamma and tau [K02343; EC 2.7.7.7]
* WBP_0505: DNA polymerase III, delta subunit [K02340; EC 2.7.7.7]
* WBP_0743: DNA polymerase III, delta subunit [K02341; EC 2.7.7.7]
* dnaQ (WBP_0153): DNA polymerase III, epsilon subunit [K02342; EC 2.7.7.7]
* priA (WBP_0888): primosomal protein N' [K04066; EC 5.6.2.4]

This pathway is Homologous recombination - Wolbachia endosymbiont of Brugia pahangi.
KEGG pathway web03440
Class: Genetic Information Processing > Replication and repair
